# Nonribosomal peptide structures - Sinorhizobium fredii USDA 257
KEGG pathway sfd01054
Organism: Sinorhizobium fredii USDA 257 (Prokaryotes > Bacteria > Alphaproteobacteria > Sinorhizobium)
The steps and any description are KEGG's general ones. This genome's genes are matched to them by orthology.
Class: Metabolism > Metabolism of terpenoids and polyketides

Genes
  ygeA (USDA257_c43990): uncharacterized protein YgeA [K01779; EC 5.1.1.13]

Compounds on the reference map, across all species
L-Serine; Viomycin; Bleomycin B2; Microcystin LR; Gramicidin S; Pristinamycin IA; Mycosubtilin; Tyrocidine; Fengycin; Surfactin; Lichenysin D; Iturin A; Bacillomycin D; Syringomycin; Bacitracin A; Aminomalonyl-[acp]; Colibactin
